Generated by homology with MetaCyc database (JunGeng/Microbiota-D3): glycolysis V (Pyrococcus)
Organism: Bacteroides fragilis YCH46
6 reactions and 7 genes.

reaction | equation | compartment | EC | gene rule | PMID
fructose-bisphosphate aldolase;fructose-1,6-bisphosphate aldolase;D-fructose-1,6-bisphosphate D-glyceraldehyde-3-phosphate-lyase (glycerone-phosphate-forming);fructose bisphosphate aldolase;D-fructose 1,6-bisphosphate aldolase | beta-D-fructose 1,6-bisphosphate <=> glycerone phosphate + D-glyceraldehyde 3-phosphate | system | 4.1.2.13 | YP_100529.1 | -
triose phosphate isomerase;D-glyceraldehyde-3-phosphate aldose-ketose-isomerase;triosephosphate isomerase;triose-phosphate isomerase | D-glyceraldehyde 3-phosphate <=> glycerone phosphate | system | 5.3.1.1 | YP_101232.1 | -
2,3-bisphosphoglycerate-independent phosphoglycerate mutase;2,3-bisphosphoglycerate-dependent phosphoglycerate mutase;cofactor-independent phosphoglycerate mutase | 2-phospho-D-glycerate <=> 3-phospho-D-glycerate | system | 5.4.2.12 | YP_097575.1 or YP_097892.1 | -
enolase;phosphoglycerate enolase;phosphopyruvate hydratase | 2-phospho-D-glycerate <=> phosphoenolpyruvate + H2O | system | 4.2.1.11 | YP_098472.1 | -
pyruvate kinase | ADP + phosphoenolpyruvate + H+ => ATP + pyruvate | system | 2.7.1.40 | YP_101753.1 | -
phosphohexose isomerase;phosphoglucose isomerase;glucose-6-phosphate isomerase;Glucose-6-phosphate isomerase;glucose 6-phosphate isomerase | D-glucose-6-phosphate <=> beta-D-fructofuranose 6-phosphate | system | 5.3.1.9 | YP_101088.1 | -